One subsystem of AA1 (Toepfer-Lab/C7-maize-syncom), a genome-scale metabolic model of an organism or community that the file does not name: 3 reactions and 5 genes.
The model file names no subsystems; reactions are grouped by the subsystem or pathway that their identifiers have in BiGG, VMH, KEGG or MetaCyc, so a group may be only a fragment of its pathway.

1. Isobutyryl-CoA mutase, EC 5.4.99.13
   Butanoyl-CoA <=> Isobutyryl-CoA  (cytosol)

2. Inositol 2-dehydrogenase, EC 1.1.1.18
   Myo-Inositol + NAD+ => 2-Inosose + H+ + NADH  (cytosol)
   Genes: WP_079220996.1 or WP_079223378.1

3. 3-oxoacid CoA-transferase (Succinyl-CoA: acetoacetate), EC 2.8.3.5
   Acetoacetate + Succinyl-CoA <=> Acetoacetyl-CoA + Succinate  (cytosol)
   Genes: WP_079220557.1 or WP_079223017.1 or (WP_079220556.1 and WP_079220557.1)

Genes: WP_079220996.1, WP_079223378.1, WP_079220557.1, WP_079223017.1, WP_079220556.1

Subsystem: Central Metabolism